A KEGG organism pathway
Organism: Bacillus velezensis CAU B946 (Prokaryotes > Bacteria > Bacilli > Bacillus)
The steps and any description are KEGG's general ones. This genome's genes are matched to them by orthology.

[Reaction sequence 1]
Step 1: Acetyl-CoA + Oxaloacetate <=> Citrate. Citrate + CoA <=> Acetyl-CoA + H2O + Oxaloacetate (R00351, EC 2.3.3.1, 2.3.3.5). Catalysed by citrate synthase: citA (BACAU_0930), mmgD (BACAU_2255), citZ (BACAU_2635).
Step 2: Citrate <=> Isocitrate. Citrate <=> cis-Aconitate + H2O (R01325, EC 4.2.1.3). Catalysed by aconitate hydratase: acnA (BACAU_1739). Then: Isocitrate <=> cis-Aconitate + H2O (R01900, EC 4.2.1.3). Catalysed by aconitate hydratase: acnA. Alternatively: Citrate <=> Isocitrate (R01324, EC 4.2.1.3). Catalysed by aconitate hydratase: acnA.
Step 3: Isocitrate => 2-Oxoglutarate. Isocitrate + NADP+ <=> Oxalosuccinate + NADPH + H+ (R01899, EC 1.1.1.42). Catalysed by isocitrate dehydrogenase: icd (BACAU_2634). Then: Oxalosuccinate <=> 2-Oxoglutarate + CO2 (R00268, EC 1.1.1.42). Catalysed by isocitrate dehydrogenase: icd. Alternatively: Isocitrate + NADP+ <=> 2-Oxoglutarate + CO2 + NADPH + H+ (R00267, EC 1.1.1.42). Catalysed by isocitrate dehydrogenase: icd.
Step 4: 2-Oxoglutarate + Enzyme N6-(lipoyl)lysine => [Dihydrolipoyllysine-residue succinyltransferase] S-succinyldihydrolipoyllysine. 2-Oxoglutarate + Thiamin diphosphate <=> 3-Carboxy-1-hydroxypropyl-ThPP + CO2 (R00621, EC 1.2.4.2). Catalysed by 2-oxoglutarate dehydrogenase E1 component: sucA (BACAU_1913). Then: 3-Carboxy-1-hydroxypropyl-ThPP + Enzyme N6-(lipoyl)lysine <=> [Dihydrolipoyllysine-residue succinyltransferase] S-succinyldihydrolipoyllysine + Thiamin diphosphate (R03316, EC 1.2.4.2). Catalysed by 2-oxoglutarate dehydrogenase E1 component: sucA. Alternatively: 2-Oxoglutarate + Enzyme N6-(lipoyl)lysine <=> [Dihydrolipoyllysine-residue succinyltransferase] S-succinyldihydrolipoyllysine + CO2 (R01700, EC 1.2.4.2). Catalysed by 2-oxoglutarate dehydrogenase E1 component: sucA.
Step 5: [Dihydrolipoyllysine-residue succinyltransferase] S-succinyldihydrolipoyllysine <=> Succinyl-CoA + Enzyme N6-(dihydrolipoyl)lysine. Succinyl-CoA + Enzyme N6-(dihydrolipoyl)lysine <=> CoA + [Dihydrolipoyllysine-residue succinyltransferase] S-succinyldihydrolipoyllysine (R02570, EC 2.3.1.61). Catalysed by 2-oxoglutarate dehydrogenase E2 component (dihydrolipoamide succinyltransferase): odhB (BACAU_1912).
Step 6: Enzyme N6-(dihydrolipoyl)lysine <=> Enzyme N6-(lipoyl)lysine. Enzyme N6-(dihydrolipoyl)lysine + NAD+ <=> Enzyme N6-(lipoyl)lysine + NADH + H+ (R07618, EC 1.8.1.4). Catalysed by dihydrolipoyl dehydrogenase: acoL (BACAU_0809), pdhD (BACAU_1419), dld (BACAU_2247).
Step 7: Succinyl-CoA <=> Succinate. ATP + Succinate + CoA <=> ADP + Orthophosphate + Succinyl-CoA (R00405, EC 6.2.1.5). Catalysed by succinyl-CoA synthetase alpha subunit: sucD (BACAU_1564); succinyl-CoA synthetase beta subunit: sucC (BACAU_1563).
Step 8: Succinate <=> Fumarate. Quinone + Succinate <=> Hydroquinone + Fumarate (R02164, EC 1.3.5.1). Catalysed by succinate dehydrogenase flavoprotein subunit: sdhA (BACAU_2567); succinate dehydrogenase iron-sulfur subunit: sdhB (BACAU_2566); succinate dehydrogenase cytochrome b subunit: sdhC (BACAU_2568).
Step 9: Fumarate <=> (S)-Malate. (S)-Malate <=> Fumarate + H2O (R01082, EC 4.2.1.2). Catalysed by fumarate hydratase, class II: fumC (BACAU_3040).
Step 10: (S)-Malate <=> Oxaloacetate. (S)-Malate + NAD+ <=> Oxaloacetate + NADH + H+ (R00342, EC 1.1.1.37). Catalysed by malate dehydrogenase: mdh (BACAU_2633).

[Reaction sequence 2]
Step 1: Pyruvate + Thiamin diphosphate => 2-(alpha-Hydroxyethyl)thiamine diphosphate. Pyruvate + Thiamin diphosphate <=> 2-(alpha-Hydroxyethyl)thiamine diphosphate + CO2 (R00014, EC 1.2.4.1). Catalysed by pyruvate dehydrogenase E1 component subunit alpha: pdhA (BACAU_1416); pyruvate dehydrogenase E1 component subunit beta: pdhB (BACAU_1417).
Step 2: 2-(alpha-Hydroxyethyl)thiamine diphosphate + Enzyme N6-(lipoyl)lysine <=> [Dihydrolipoyllysine-residue acetyltransferase] S-acetyldihydrolipoyllysine + Thiamin diphosphate (R03270, EC 1.2.4.1). Catalysed by pyruvate dehydrogenase E1 component subunit alpha: pdhA; pyruvate dehydrogenase E1 component subunit beta: pdhB.
Step 3: [Dihydrolipoyllysine-residue acetyltransferase] S-acetyldihydrolipoyllysine <=> Acetyl-CoA + Enzyme N6-(dihydrolipoyl)lysine. Acetyl-CoA + Enzyme N6-(dihydrolipoyl)lysine <=> CoA + [Dihydrolipoyllysine-residue acetyltransferase] S-acetyldihydrolipoyllysine (R02569, EC 2.3.1.12). Catalysed by pyruvate dehydrogenase E2 component (dihydrolipoyllysine-residue acetyltransferase): acoC (BACAU_0808), pdhC (BACAU_1418).
Alternative to steps 1-3: Pyruvate => Acetyl-CoA. Pyruvate + CoA + NAD+ <=> Acetyl-CoA + CO2 + NADH + H+ (R00209, EC 1.2.1.104). Catalysed by pyruvate dehydrogenase E1 component subunit alpha: pdhA; pyruvate dehydrogenase E1 component subunit beta: pdhB; dihydrolipoyl dehydrogenase: acoL, pdhD, dld; pyruvate dehydrogenase E2 component (dihydrolipoyllysine-residue acetyltransferase): acoC, pdhC.
Step 4: Enzyme N6-(dihydrolipoyl)lysine <=> Enzyme N6-(lipoyl)lysine. Reaction R07618 (acoL, pdhD, dld), as in step 6 of reaction sequence 1.

[Further reactions]
Oxaloacetate => Phosphoenolpyruvate. ATP + Oxaloacetate <=> ADP + Phosphoenolpyruvate + CO2 (R00341, EC 4.1.1.49). Catalysed by phosphoenolpyruvate carboxykinase (ATP): pckA (BACAU_2770).
Pyruvate => Oxaloacetate. ATP + Pyruvate + HCO3- <=> ADP + Orthophosphate + Oxaloacetate (R00344, EC 6.4.1.1). Catalysed by pyruvate carboxylase: pyc (BACAU_1443).

[Compounds on the reference map, across all species]
Pyruvate; Acetyl-CoA; 2-Oxoglutarate; Oxaloacetate; Succinate; Thiamin diphosphate; Phosphoenolpyruvate; Succinyl-CoA; Fumarate; (S)-Malate; Citrate; Isocitrate; cis-Aconitate; 2-(alpha-Hydroxyethyl)thiamine diphosphate; Oxalosuccinate; 3-Carboxy-1-hydroxypropyl-ThPP; Enzyme N6-(lipoyl)lysine; Enzyme N6-(dihydrolipoyl)lysine; [Dihydrolipoyllysine-residue succinyltransferase] S-succinyldihydrolipoyllysine; [Dihydrolipoyllysine-residue acetyltransferase] S-acetyldihydrolipoyllysine

Name of this pathway: Citrate cycle (TCA cycle) - Bacillus velezensis CAU B946
KEGG pathway baq00020
Class: Metabolism > Carbohydrate metabolism

The citrate cycle (TCA cycle, Krebs cycle) is an important aerobic pathway for the final steps of the oxidation of carbohydrates and fatty acids. The cycle starts with acetyl-CoA, the activated form of acetate, derived from glycolysis and pyruvate oxidation for carbohydrates and from beta oxidation of fatty acids. The two-carbon acetyl group in acetyl-CoA is transferred to the four-carbon compound of oxaloacetate to form the six-carbon compound of citrate. In a series of reactions two carbons in citrate are oxidized to CO2 and the reaction pathway supplies NADH for use in the oxidative phosphorylation and other metabolic processes. The pathway also supplies important precursor metabolites including 2-oxoglutarate. At the end of the cycle the remaining four-carbon part is transformed back to oxaloacetate. According to the genome sequence data, many organisms seem to lack genes for the full cycle, but contain genes for specific segments.

[Modules complete in this genome]
Citrate cycle, first carbon oxidation, oxaloacetate => 2-oxoglutarate (M00010)
Citrate cycle, second carbon oxidation, 2-oxoglutarate => oxaloacetate (M00011)
Gluconeogenesis, oxaloacetate => fructose-6P (M00003)
Citrate cycle (TCA cycle, Krebs cycle) (M00009)
Pyruvate oxidation, pyruvate => acetyl-CoA (M00307)
Methylcitrate cycle (M00982)

[Related pathways]
Glycolysis / Gluconeogenesis; Ascorbate and aldarate metabolism; Fatty acid biosynthesis; Fatty acid degradation; Oxidative phosphorylation; Arginine biosynthesis; Alanine, aspartate and glutamate metabolism; Valine, leucine and isoleucine degradation; Tyrosine metabolism; D-Amino acid metabolism; Glyoxylate and dicarboxylate metabolism
